RNA degradation - Haemophilus influenzae Hi375
KEGG pathway hih03018
Organism: Haemophilus influenzae Hi375 (Prokaryotes > Bacteria > other Gammaproteobacteria > Haemophilus)
Projected from a reference pathway through KEGG orthologs, so not all of it need apply to this organism.
Class: Genetic Information Processing > Folding, sorting and degradation

Genes:
NF38_00465: RNA pyrophosphohydrolase [K08311; EC 3.6.1.-]
NF38_02995: ribonuclease E [K08300; EC 3.1.26.12]
NF38_00510: RNA helicase [K03732; EC 5.6.2.7]
eno (NF38_00305): enolase [K01689; EC 4.2.1.11]
NF38_04245: polynucleotide phosphorylase/polyadenylase [K00962; EC 2.7.7.8]
NF38_00640: exoribonuclease R [K12573; EC 3.1.13.1]
NF38_04235: DEAD/DEAH box helicase [K05592; EC 5.6.2.7]
NF38_01295: ATP-dependent DNA helicase RecQ [K03654; EC 5.6.2.4]
rho (NF38_03895): transcription termination factor Rho [K03628]
NF38_00060: 6-phosphofructokinase [K00850; EC 2.7.1.11]
dnaK (NF38_06080): molecular chaperone DnaK [K04043]
groEL (NF38_02360): molecular chaperone GroEL [K04077; EC 5.6.1.7]
NF38_03005: RNA-binding protein Hfq [K03666]
NF38_05160: poly(A) polymerase [K00970; EC 2.7.7.19]
